# Citrate cycle (TCA cycle) - Chryseobacterium sp. 3008163
KEGG pathway chrs00020
Organism: Chryseobacterium sp. 3008163 (Prokaryotes > Bacteria > Bacteroidota > Chryseobacterium)
Derived from the reference map by orthology, which does not show that the pathway is active here.
Only part of this genome's gene assignments is listed here.
Class: Metabolism > Carbohydrate metabolism

[Citrate cycle, first carbon oxidation, oxaloacetate => 2-oxoglutarate (module M00010, complete in this genome)]
1) Oxaloacetate + Acetyl-CoA <=> Citrate. Citrate + CoA <=> Acetyl-CoA + H2O + Oxaloacetate (R00351, EC 2.3.3.1). Catalysed by citrate synthase: EAG08_08755.
2) Citrate <=> Isocitrate. Citrate <=> cis-Aconitate + H2O (R01325, EC 4.2.1.3). Catalysed by aconitate hydratase 2 / 2-methylisocitrate dehydratase: EAG08_12770; aconitate hydratase A / 2-methylisocitrate dehydratase: EAG08_12765. Then: Isocitrate <=> cis-Aconitate + H2O (R01900, EC 4.2.1.3). Catalysed by aconitate hydratase 2 / 2-methylisocitrate dehydratase: EAG08_12770; aconitate hydratase A / 2-methylisocitrate dehydratase: EAG08_12765. Alternatively: Citrate <=> Isocitrate (R01324, EC 4.2.1.3). Catalysed by aconitate hydratase 2 / 2-methylisocitrate dehydratase: EAG08_12770; aconitate hydratase A / 2-methylisocitrate dehydratase: EAG08_12765.
3) Isocitrate => 2-Oxoglutarate. Isocitrate + NADP+ <=> Oxalosuccinate + NADPH + H+ (R01899, EC 1.1.1.42). Catalysed by isocitrate dehydrogenase: EAG08_18390. Then: Oxalosuccinate <=> 2-Oxoglutarate + CO2 (R00268, EC 1.1.1.42). Catalysed by isocitrate dehydrogenase: EAG08_18390. Alternatively: Isocitrate + NADP+ <=> 2-Oxoglutarate + CO2 + NADPH + H+ (R00267, EC 1.1.1.42). Catalysed by isocitrate dehydrogenase: EAG08_18390.

[Pyruvate oxidation, pyruvate => acetyl-CoA (module M00307, complete in this genome)]
1) Pyruvate + Thiamin diphosphate => 2-(alpha-Hydroxyethyl)thiamine diphosphate. Pyruvate + Thiamin diphosphate <=> 2-(alpha-Hydroxyethyl)thiamine diphosphate + CO2 (R00014, EC 1.2.4.1). Catalysed by pyruvate dehydrogenase E1 component subunit alpha: pdhA (EAG08_20190); pyruvate dehydrogenase E1 component subunit beta: EAG08_15150.
2) 2-(alpha-Hydroxyethyl)thiamine diphosphate + Enzyme N6-(lipoyl)lysine <=> [Dihydrolipoyllysine-residue acetyltransferase] S-acetyldihydrolipoyllysine + Thiamin diphosphate (R03270, EC 1.2.4.1). Catalysed by pyruvate dehydrogenase E1 component subunit alpha: pdhA; pyruvate dehydrogenase E1 component subunit beta: EAG08_15150.
3) [Dihydrolipoyllysine-residue acetyltransferase] S-acetyldihydrolipoyllysine <=> Acetyl-CoA + Enzyme N6-(dihydrolipoyl)lysine. Acetyl-CoA + Enzyme N6-(dihydrolipoyl)lysine <=> CoA + [Dihydrolipoyllysine-residue acetyltransferase] S-acetyldihydrolipoyllysine (R02569, EC 2.3.1.12). Catalysed by pyruvate dehydrogenase E2 component (dihydrolipoyllysine-residue acetyltransferase): EAG08_20195.
Alternative to steps 1-3: Pyruvate => Acetyl-CoA. Pyruvate + CoA + NAD+ <=> Acetyl-CoA + CO2 + NADH + H+ (R00209, EC 1.2.1.104). Catalysed by pyruvate dehydrogenase E1 component subunit alpha: pdhA; pyruvate dehydrogenase E1 component subunit beta: EAG08_15150; dihydrolipoyl dehydrogenase: lpdA (EAG08_01925), lpdA (EAG08_04560), lpdA (EAG08_19290); pyruvate dehydrogenase E2 component (dihydrolipoyllysine-residue acetyltransferase): EAG08_20195.
4) Enzyme N6-(dihydrolipoyl)lysine <=> Enzyme N6-(lipoyl)lysine. Enzyme N6-(dihydrolipoyl)lysine + NAD+ <=> Enzyme N6-(lipoyl)lysine + NADH + H+ (R07618, EC 1.8.1.4). Catalysed by dihydrolipoyl dehydrogenase: lpdA.

[Citrate cycle (TCA cycle, Krebs cycle) (module M00009, partly present)]
1) Acetyl-CoA + Oxaloacetate <=> Citrate. Reaction R00351 (EAG08_08755), as in step 1 of module M00010.
2) Citrate <=> Isocitrate. Reaction R01325 (EAG08_12770, EAG08_12765), as in step 2 of module M00010. Then: Reaction R01900 (EAG08_12770, EAG08_12765), as in step 2 of module M00010. Alternatively: Reaction R01324 (EAG08_12770, EAG08_12765), as in step 2 of module M00010.
3) Isocitrate => 2-Oxoglutarate. Reaction R01899 (EAG08_18390), as in step 3 of module M00010. Then: Reaction R00268 (EAG08_18390), as in step 3 of module M00010. Alternatively: Reaction R00267 (EAG08_18390), as in step 3 of module M00010.
4) 2-Oxoglutarate + Enzyme N6-(lipoyl)lysine => [Dihydrolipoyllysine-residue succinyltransferase] S-succinyldihydrolipoyllysine. 2-Oxoglutarate + Thiamin diphosphate <=> 3-Carboxy-1-hydroxypropyl-ThPP + CO2 (R00621, EC 1.2.4.2). Catalysed by 2-oxoglutarate dehydrogenase E1 component: EAG08_19505. Then: 3-Carboxy-1-hydroxypropyl-ThPP + Enzyme N6-(lipoyl)lysine <=> [Dihydrolipoyllysine-residue succinyltransferase] S-succinyldihydrolipoyllysine + Thiamin diphosphate (R03316, EC 1.2.4.2). Catalysed by 2-oxoglutarate dehydrogenase E1 component: EAG08_19505. Alternatively: 2-Oxoglutarate + Enzyme N6-(lipoyl)lysine <=> [Dihydrolipoyllysine-residue succinyltransferase] S-succinyldihydrolipoyllysine + CO2 (R01700, EC 1.2.4.2). Catalysed by 2-oxoglutarate dehydrogenase E1 component: EAG08_19505.
5) [Dihydrolipoyllysine-residue succinyltransferase] S-succinyldihydrolipoyllysine <=> Succinyl-CoA + Enzyme N6-(dihydrolipoyl)lysine. Succinyl-CoA + Enzyme N6-(dihydrolipoyl)lysine <=> CoA + [Dihydrolipoyllysine-residue succinyltransferase] S-succinyldihydrolipoyllysine (R02570, EC 2.3.1.61). Catalysed by 2-oxoglutarate dehydrogenase E2 component (dihydrolipoamide succinyltransferase): odhB (EAG08_19510), EAG08_19575.
6) Enzyme N6-(dihydrolipoyl)lysine <=> Enzyme N6-(lipoyl)lysine. Reaction R07618 (lpdA), as in step 4 of module M00307.
7) Succinyl-CoA <=> Succinate. ATP + Succinate + CoA <=> ADP + Orthophosphate + Succinyl-CoA (R00405, EC 6.2.1.5). Catalysed by succinyl-CoA synthetase alpha subunit: sucD (EAG08_05965); succinyl-CoA synthetase beta subunit: EAG08_07665.
8) Succinate <=> Fumarate. Reaction R02164.
9) Fumarate <=> (S)-Malate. (S)-Malate <=> Fumarate + H2O (R01082, EC 4.2.1.2). Catalysed by fumarate hydratase, class I: EAG08_12360; fumarate hydratase, class II: fumC (EAG08_12355).
10) (S)-Malate => Oxaloacetate. (S)-Malate + NAD+ <=> Oxaloacetate + NADH + H+ (R00342, EC 1.1.1.37). Catalysed by malate dehydrogenase: EAG08_05700. Alternatively: (S)-Malate + Quinone <=> Oxaloacetate + Hydroquinone (R00361, EC 1.1.5.4). Catalysed by malate dehydrogenase (quinone): mqo (EAG08_06290).

[Further reactions]
Oxaloacetate => Phosphoenolpyruvate. ATP + Oxaloacetate <=> ADP + Phosphoenolpyruvate + CO2 (R00341, EC 4.1.1.49). Catalysed by phosphoenolpyruvate carboxykinase (ATP): pckA (EAG08_09265).

[Modules complete in this genome]
Citrate cycle, first carbon oxidation, oxaloacetate => 2-oxoglutarate (M00010)
Pyruvate oxidation, pyruvate => acetyl-CoA (M00307)
